One subsystem of AGORA2 Escherichia coli KTE163, a genome-scale metabolic model of Escherichia coli KTE163, version 2.01: 26 reactions and 37 genes.

- Citrate <-> cis-Aconitate + Water in the cytosol. aconitase (half-reaction A, Citrate hydro-lyase) (EC 4.2.1.3), encoded by WKG_RS22465 or (WKG_RS16525 and WKG_RS16525).
- cis-Aconitate + Water <-> Isocitrate in the cytosol. aconitase (half-reaction B, Isocitrate hydro-lyase) (EC 4.2.1.3), encoded by WKG_RS22465 or (WKG_RS16525 and WKG_RS16525).
- Isocitrate + Nicotinamide adenine dinucleotide -> 2-Oxoglutarate + Carbon dioxide + Nicotinamide adenine dinucleotide - reduced in the cytosol. isocitrate dehydrogenase NAD irreversible, no gene assigned.
- 2-Oxoglutarate + proton + Thiamine diphosphate -> 3-Carboxy-1-hydroxypropyl-ThPP + Carbon dioxide in the cytosol. 2-oxoglutarate dehydrogenase (EC 1.2.4.2), encoded by 1169396.3.148_13.peg or 1169396.3.850_11.peg or 1169396.3.851_12.peg.
- 3-Carboxy-1-hydroxypropyl-ThPP + lipoamide <-> S-Succinyldihydrolipoamide + Thiamine diphosphate in the cytosol. 3-Carboxy-1-hydroxypropyl-ThPP:lipoamide (EC 1.2.4.2), encoded by 1169396.3.148_13.peg or 1169396.3.850_11.peg or 1169396.3.851_12.peg.
- Isocitrate + Nicotinamide adenine dinucleotide phosphate -> 2-Oxoglutarate + Carbon dioxide + Nicotinamide adenine dinucleotide phosphate - reduced in the cytosol. Isocitrate Dehydrogenase (NADP) (EC 1.1.1.42), encoded by 1169396.3.1295_7.peg.
- Isocitrate -> glyoxylate + Succinate in the cytosol. Isocitrate lyase (EC 4.1.3.1), encoded by 1169396.3.4434_41.peg.
- Flavin adenine dinucleotide oxidized + Succinate -> Flavin adenine dinucleotide reduced + Fumarate in the cytosol. succinate dehydrogenase, no gene assigned.
- Fumarate + Menaquinol 8 -> Menaquinone 8 + Succinate in the cytosol. fumarate reductase (EC 1.3.99.1), encoded by 1169396.3.4596_26.peg or 1169396.3.4597_24.peg.
- L-malate + Menaquinone 8 -> Menaquinol 8 + Oxaloacetate in the cytosol. Malate dehydrogenase (menaquinone 8 as acceptor) (EC 1.1.5.4), encoded by 1169396.3.2567_40.peg.
- L-malate + Nicotinamide adenine dinucleotide <-> proton + Nicotinamide adenine dinucleotide - reduced + Oxaloacetate in the cytosol. Malate Dehydrogenase (EC 1.1.1.299, 1.1.1.37), encoded by 1169396.3.3626_38.peg.
- ITP(3-) + Oxaloacetate -> Carbon dioxide + IDP(3-) + Phosphoenolpyruvate in the cytosol. ITP oxaloacetate carboxy lyase adding ITP phosphoenolpyruvate forming, irreversible, encoded by WKG_RS04025 or WP_000050158.1.
- Citrate + Coenzyme A + proton <-> Acetyl-CoA + Water + Oxaloacetate in the cytosol. Oxaloacetate synthase, reversible (EC 2.3.3.1, 2.3.3.3, 4.1.3.7), encoded by 1169396.3.843.peg.
- ATP + Oxaloacetate -> ADP + Carbon dioxide + Phosphoenolpyruvate in the cytosol. phosphoenolpyruvate carboxykinase (EC 4.1.1.49), encoded by WKG_RS05200.
- Menaquinone 8 + Succinate -> Fumarate + Menaquinol 8 in the cytosol. succinate dehydrogenase (irreversible) (menaquinone8), encoded by 1169396.3.845_29.peg or 1169396.3.846_33.peg.
- 2-Demethylmenaquinol 8 + Fumarate -> 2-Demethylmenaquinone 8 + Succinate in the cytosol. fumarate reductase (EC 1.3.99.1), encoded by 1169396.3.4596_26.peg or 1169396.3.4597_24.peg.
- Ubiquinone-8 + Succinate -> Fumarate + Ubiquinol-8 in the cytosol. succinate dehydrogenase (irreversible) (EC 1.3.5.2), encoded by 1169396.3.845_29.peg or 1169396.3.846_33.peg.
- Fumarate + Ubiquinol-8 -> Ubiquinone-8 + Succinate in the cytosol. fumarate reductase (EC 1.3.99.1), no gene assigned.
- ATP + Coenzyme A + Succinate <-> ADP + hydrogenphosphate + Succinyl-CoA in the cytosol. succinyl-CoA synthetase (ADP-forming) (EC 6.2.1.5), encoded by 1169396.3.852_21.peg or 1169396.3.853_20.peg.
- dihydrolipoamide + Succinyl-CoA -> S-Succinyldihydrolipoamide + Coenzyme A in the cytosol. succinyl-CoA:enzyme N6-(dihydrolipoyl)lysine S-succinyltransferase, irreversible, encoded by 1169396.3.148_13.peg or 1169396.3.850_11.peg or 1169396.3.851_12.peg.
- Fumarate + Water <-> L-malate in the cytosol. Fumarase (EC 4.2.1.2), encoded by 1169396.3.1899_36.peg or 1169396.3.1900_34.peg or 1169396.3.4564_34.peg or 1169396.3.4582_36.peg.
- Flavin adenine dinucleotide oxidized + L-malate -> Flavin adenine dinucleotide reduced + Oxaloacetate in the cytosol. (S)-Malate:FAD oxidoreductase, irreversible, encoded by WP_000758073.1 or WKG_RS11015.
- L-malate + Ubiquinone-8 -> Oxaloacetate + Ubiquinol-8 in the cytosol. Malate dehydrogenase (ubiquinone 8 as acceptor) (EC 1.1.5.4), encoded by 1169396.3.2567_40.peg.
- L-malate + Nicotinamide adenine dinucleotide -> Carbon dioxide + Nicotinamide adenine dinucleotide - reduced + Pyruvate in the cytosol. malic enzyme (NAD) (EC 1.1.1.38), encoded by WP_000433464.1 or WKG_RS15445.
- Citrate -> Acetate + Oxaloacetate in the cytosol. Citrate Lyase (EC 4.1.3.6), encoded by WKG_RS19720 or WKG_RS19725 or WKG_RS19715.
- Flavin adenine dinucleotide reduced + Ubiquinone-8 <-> Flavin adenine dinucleotide oxidized + Ubiquinol-8 in the cytosol. succinate dehyrdogenase (EC 1.3.99.1), encoded by ((WKG_RS19245 or WKG_RS01335 or WP_000775540.1) and (WKG_RS19240 or WKG_RS01340)) or WKG_RS19255 or WKG_RS19250.

Subsystem: Citric acid cycle